Organism: Saccharomyces cerevisiae
Category: Metabolite Pathway / Metabolic

## Reactions and transport
1. Hydrogen Ion + Glycerone phosphate + NADPH => NADP + Glycerol 3-phosphate
2. (2E)-Hexadecenoyl-CoA + Glycerol 3-phosphate => Coenzyme A + 1-palmitoylglycerol 3-phosphate; catalyst: Glycerol-3-phosphate O-acyltransferase (GPT2, SCT1)
3. Palmityl-CoA + 1-palmitoylglycerol 3-phosphate => Coenzyme A + PA(12:0/16:1(11Z)); catalyst: oleoyl-CoA: lysophosphatidate acyltransferase (LOA1, ALE1, TGL4, SLC1, TGL5)
4. Transport: PA(12:0/16:1(11Z)) [Mitochondrial Outer Membrane] => PA(12:0/16:1(11Z)) [Inner Membrane]; transporter: Ups1/Mdm35p heterodimer (UPS1, MDM35)
5. Transport: PA(12:0/16:1(11Z)) [Endoplasmic Reticulum] => PA(12:0/16:1(11Z)) [Mitochondrial Outer Membrane]; transporter: ERMES COMPLEX (MMM1, MDM12, MDM10, MDM34)
6. Cytidine triphosphate + Hydrogen Ion + PA(12:0/16:1(11Z)) => Pyrophosphate + CDP-DG(12:0/16:1(11Z)); catalyst: Phosphatidate cytidylyltransferase (CDS1, TAM41); EC 2.7.7.41
7. Glycerol 3-phosphate + CDP-DG(12:0/16:1(11Z)) => Cytidine monophosphate + PGP(16:0/16:0) + Hydrogen Ion; catalyst: CDP-diacylglycerol--glycerol-3-phosphate 3-phosphatidyltransferase (PGS1); EC 2.7.8.5
8. Water + PGP(16:0/16:0) => PG(16:0/16:0) + Phosphate; catalyst: Phosphatidylglycerophosphatase GEP4, mitochondrial (GEP4); EC 3.1.3.27
9. PG(16:0/16:0) + CDP-DG(16:1(11Z)/28:0) => Cytidine monophosphate + CL(12:0/16:1(11Z)/16:1(11Z)/28:0) + Hydrogen Ion; catalyst: Cardiolipin synthase (CMP-forming) (CRD1); EC 2.7.8.41
10. CL(12:0/16:1(11Z)/16:1(11Z)/28:0) => CL(12:0/16:1(11Z)/16:1(11Z)/28:0) (the change is not specified)
11. CL(12:0/16:1(11Z)/16:1(11Z)/28:0) => 1-MLCL(0:0/16:0/16:0/16:0); catalyst: lipase Cldp1 (CENPK1137D_3078)
12. 1-MLCL(0:0/16:0/16:0/16:0) => 2-MLCL(16:0/16:0/16:0/0:0)
13. 2-MLCL(16:0/16:0/16:0/0:0) => 2-MLCL(16:0/16:0/16:0/0:0) (the change is not specified)
14. 2-MLCL(16:0/16:0/16:0/0:0) => CL(12:0/16:1(11Z)/16:1(11Z)/28:0); catalyst: transacylase Taz1p (CENPK1137D_1833)

## Proteins
Glycerol-3-phosphate O-acyltransferase 2 (GPT2, P36148); Glycerol-3-phosphate O-acyltransferase 1 (SCT1, P32784); acyl-CoA:lyso-phospholipid acyltransferase (ALE1, Q08548); Probable 1-acyl-sn-glycerol-3-phosphate acyltransferase (SLC1, P33333); Lipase 4 (TGL4, P36165); Lysophosphatidic acid:oleoyl-CoA acyltransferase 1 (LOA1, Q06508); Lipase 5 (TGL5, Q12043); CDP-diacylglycerol--glycerol-3-phosphate 3-phosphatidyltransferase (PGS1, P25578); Phosphatidate cytidylyltransferase, mitochondrial (TAM41, P53230); Phosphatidylglycerophosphatase GEP4, mitochondrial (GEP4, P38812); Protein UPS1, mitochondrial (UPS1, Q05776); Mitochondrial distribution and morphology protein 34 (MDM34, P53083); Phosphatidate cytidylyltransferase (CDS1, P38221); Mitochondrial distribution and morphology protein 35 (MDM35, O60200); Maintenance of mitochondrial morphology protein 1 (MMM1, P41800); Mitochondrial distribution and morphology protein 10 (MDM10, P18409); Mitochondrial distribution and morphology protein 12 (MDM12, Q92328); Cardiolipin synthase (CMP-forming) (CRD1, Q07560); lipase Cldp1 (CENPK1137D_3078, N1P9W4); transacylase Taz1p (CENPK1137D_1833, N1NWI7)

## Metabolites
(2E)-Hexadecenoyl-CoA; 1-MLCL(0:0/16:0/16:0/16:0); 1-palmitoylglycerol 3-phosphate; 2-MLCL(16:0/16:0/16:0/0:0); CDP-DG(12:0/16:1(11Z)); CDP-DG(16:1(11Z)/28:0); CL(12:0/16:1(11Z)/16:1(11Z)/28:0); Coenzyme A; Cytidine monophosphate; Cytidine triphosphate; Glycerol 3-phosphate; Glycerone phosphate; Hydrogen Ion; NADP; NADPH; PA(12:0/16:1(11Z)); PG(16:0/16:0); PGP(16:0/16:0); Palmityl-CoA; Phosphate; Pyrophosphate; Water

## Description
The biosynthesis of cardiolipin (CL) begins in the endoplasmic reticulum. Glycerone phosphate interacts with an NADPH resulting in the release of NADP and glycerol 3-phosphate. Glycerol 3-phosphate reacts with glycerol-3-phosphate O-acyltransferase resulting in the release of 1-acyl-sn-glycerol 3-phosphate (lysophosphatidic acid or LysoPA). The resulting compound reacts with an acyl-CoA via lysophosphatidate acyltransferase, resulting in the release of a phosphatidic acid (PA or 1,2-diacyl-sn-glycerol 3-phosphate). Phosphatidic acid is transported to the mitochondrial outer membrane. Once in, it gets transported into the mitochondrial inner membrane. The phosphatidic acid reacts with cytidine triphosphate through a phosphatidate cytidyltransferase resulting in the release of a CDP-diacylglycerol (CDP-DG). The resulting compound reacts with a glycerol 3-phosphate through a CDP-diacylglycerol-glycerol-3-phosphate 3-phosphatidyltransferase resulting in the release of cytidine monophosphate and phosphatidylglycerophosphate (PGP). PGP reacts with phosphatidylglycerophosphatase GEP4 resulting in the release of phosphatidylglycerol (PG). PG reacts with a CDP-DG through a cardiolipin synthase resulting in the release of CL and cytidine monophosphate. Cardiolipin remodelling begins with the removal of an acyl chain to form 1-monolysocardiolipin (1-MLCL) via the lipase Cld1p. This is followed by the enzyme Taz1p transferring an acyl chain from a phospholipid (e.g. phosphatidylcholine) to reform cardiolipin.

## References
PMID 8196651, PMID 7961476, PMID 15210723, PMID 7476212, PMID 8789261, PMID 9169874, PMID 11544256, PMID 8196765, PMID 24374639, PMID 7608137, PMID 1332308, PMID 8972579, PMID 8203164

Pathway: Cardiolipin Biosynthesis CL(12:0/16:1(11Z)/16:1(11Z)/28:0) (SMP0006507, PW007305)